A KEGG organism pathway
Organism: Qipengyuania soli (Prokaryotes > Bacteria > Alphaproteobacteria > Qipengyuania)
The steps and any description are KEGG's general ones. This genome's genes are matched to them by orthology.

## Reaction sequence 1
Step 1: Pyruvate => (S)-2-Acetolactate. (S)-2-Acetolactate + CO2 <=> 2 Pyruvate (R00226, EC 2.2.1.6). Catalysed by acetolactate synthase I/II/III large subunit: IRL76_03955, ilvB (IRL76_04925); acetolactate synthase I/III small subunit: ilvN (IRL76_04915).
Step 2: (S)-2-Acetolactate <=> 3-Hydroxy-3-methyl-2-oxobutanoic acid (R05071, EC 1.1.1.86). Catalysed by ketol-acid reductoisomerase: ilvC (IRL76_04910).
Step 3: 3-Hydroxy-3-methyl-2-oxobutanoic acid => (R)-2,3-Dihydroxy-3-methylbutanoate. (R)-2,3-Dihydroxy-3-methylbutanoate + NADP+ <=> 3-Hydroxy-3-methyl-2-oxobutanoic acid + NADPH + H+ (R04440, EC 1.1.1.86). Catalysed by ketol-acid reductoisomerase: ilvC.
* Alternative to steps 2-3: (S)-2-Acetolactate => (R)-2,3-Dihydroxy-3-methylbutanoate. (R)-2,3-Dihydroxy-3-methylbutanoate + NADP+ <=> (S)-2-Acetolactate + NADPH + H+ (R04439, EC 1.1.1.86). Catalysed by ketol-acid reductoisomerase: ilvC.
Step 4: (R)-2,3-Dihydroxy-3-methylbutanoate => 3-Methyl-2-oxobutanoic acid. (R)-2,3-Dihydroxy-3-methylbutanoate <=> 3-Methyl-2-oxobutanoic acid + H2O (R04441, EC 4.2.1.9). Catalysed by dihydroxy-acid dehydratase: ilvD (IRL76_06370).
Step 5: 3-Methyl-2-oxobutanoic acid <=> L-Valine. L-Valine + 2-Oxoglutarate <=> 3-Methyl-2-oxobutanoic acid + L-Glutamate (R01214, EC 2.6.1.42). Catalysed by branched-chain amino acid aminotransferase: IRL76_04245, IRL76_05670.
Step 6: New starting compound: 2-Oxobutanoate => (S)-2-Aceto-2-hydroxybutanoate. Pyruvate + 2-Oxobutanoate <=> (S)-2-Aceto-2-hydroxybutanoate + CO2 (R08648, EC 2.2.1.6). Catalysed by acetolactate synthase I/II/III large subunit: IRL76_03955, ilvB; acetolactate synthase I/III small subunit: ilvN.
Step 7: (S)-2-Aceto-2-hydroxybutanoate <=> (R)-3-Hydroxy-3-methyl-2-oxopentanoate (R05069, EC 1.1.1.86). Catalysed by ketol-acid reductoisomerase: ilvC.
Step 8: (R)-3-Hydroxy-3-methyl-2-oxopentanoate => (R)-2,3-Dihydroxy-3-methylpentanoate. (R)-2,3-Dihydroxy-3-methylpentanoate + NADP+ <=> (R)-3-Hydroxy-3-methyl-2-oxopentanoate + NADPH + H+ (R05068, EC 1.1.1.86). Catalysed by ketol-acid reductoisomerase: ilvC.
Step 9: (R)-2,3-Dihydroxy-3-methylpentanoate => (S)-3-Methyl-2-oxopentanoic acid. (R)-2,3-Dihydroxy-3-methylpentanoate <=> (S)-3-Methyl-2-oxopentanoic acid + H2O (R05070, EC 4.2.1.9). Catalysed by dihydroxy-acid dehydratase: ilvD.
Step 10: (S)-3-Methyl-2-oxopentanoic acid <=> L-Isoleucine. L-Isoleucine + 2-Oxoglutarate <=> (S)-3-Methyl-2-oxopentanoic acid + L-Glutamate (R02199, EC 2.6.1.42). Catalysed by branched-chain amino acid aminotransferase: IRL76_04245, IRL76_05670.

## Reaction sequence 2
Step 1: Oxaloacetate + Acetyl-CoA => Citrate. Citrate + CoA <=> Acetyl-CoA + H2O + Oxaloacetate (R00351, EC 2.3.3.1). Catalysed by citrate synthase: IRL76_06005.
Step 2: Citrate => Isocitrate. Citrate <=> cis-Aconitate + H2O (R01325, EC 4.2.1.3). Catalysed by aconitate hydratase A / 2-methylisocitrate dehydratase: acnA (IRL76_00040). Then: Isocitrate <=> cis-Aconitate + H2O (R01900, EC 4.2.1.3). Catalysed by aconitate hydratase A / 2-methylisocitrate dehydratase: acnA. Alternatively: Citrate <=> Isocitrate (R01324, EC 4.2.1.3). Catalysed by aconitate hydratase A / 2-methylisocitrate dehydratase: acnA.
Step 3: Isocitrate => 2-Oxoglutarate. Isocitrate + NADP+ <=> Oxalosuccinate + NADPH + H+ (R01899, EC 1.1.1.42). Catalysed by isocitrate dehydrogenase: IRL76_07320. Then: Oxalosuccinate <=> 2-Oxoglutarate + CO2 (R00268, EC 1.1.1.42). Catalysed by isocitrate dehydrogenase: IRL76_07320. Alternatively: Isocitrate + NADP+ <=> 2-Oxoglutarate + CO2 + NADPH + H+ (R00267, EC 1.1.1.42). Catalysed by isocitrate dehydrogenase: IRL76_07320.

## Reaction sequence 3
Step 1: L-Glutamate => N-Acetyl-L-glutamate. Acetyl-CoA + L-Glutamate <=> CoA + N-Acetyl-L-glutamate (R00259, EC 2.3.1.1). Catalysed by glutamate N-acetyltransferase / amino-acid N-acetyltransferase: argJ (IRL76_04455).
Step 2: N-Acetyl-L-glutamate => N-Acetyl-L-glutamate 5-phosphate. ATP + N-Acetyl-L-glutamate <=> ADP + N-Acetyl-L-glutamate 5-phosphate (R02649, EC 2.7.2.8). Catalysed by acetylglutamate kinase: argB (IRL76_14025).
Step 3: N-Acetyl-L-glutamate 5-phosphate => N-Acetyl-L-glutamate 5-semialdehyde. N-Acetyl-L-glutamate 5-semialdehyde + Orthophosphate + NADP+ <=> N-Acetyl-L-glutamate 5-phosphate + NADPH + H+ (R03443, EC 1.2.1.38). Catalysed by N-acetyl-gamma-glutamyl-phosphate reductase: argC (IRL76_01990).
Step 4: N-Acetyl-L-glutamate 5-semialdehyde => N-Acetylornithine. N-Acetylornithine + 2-Oxoglutarate <=> N-Acetyl-L-glutamate 5-semialdehyde + L-Glutamate (R02283, EC 2.6.1.11). Catalysed by acetylornithine/N-succinyldiaminopimelate aminotransferase: IRL76_12040.
Step 5: N-Acetylornithine => L-Ornithine. N-Acetylornithine + L-Glutamate <=> L-Ornithine + N-Acetyl-L-glutamate (R02282, EC 2.3.1.35). Catalysed by glutamate N-acetyltransferase / amino-acid N-acetyltransferase: argJ.

## Reaction sequence 4
Step 1: 3-Methyl-2-oxobutanoic acid + Acetyl-CoA => alpha-Isopropylmalate. alpha-Isopropylmalate + CoA <=> Acetyl-CoA + 3-Methyl-2-oxobutanoic acid + H2O (R01213, EC 2.3.3.13). Catalysed by 2-isopropylmalate synthase: leuA (IRL76_04880).
Step 2: alpha-Isopropylmalate => (2R,3S)-3-Isopropylmalate. alpha-Isopropylmalate <=> 2-Isopropylmaleate + H2O (R03968, EC 4.2.1.33). Catalysed by 3-isopropylmalate/(R)-2-methylmalate dehydratase large subunit: leuC (IRL76_09375); 3-isopropylmalate/(R)-2-methylmalate dehydratase small subunit: leuD (IRL76_09390). Then: (2R,3S)-3-Isopropylmalate <=> 2-Isopropylmaleate + H2O (R04001, EC 4.2.1.33). Catalysed by 3-isopropylmalate/(R)-2-methylmalate dehydratase large subunit: leuC; 3-isopropylmalate/(R)-2-methylmalate dehydratase small subunit: leuD.
Step 3: (2R,3S)-3-Isopropylmalate => 4-Methyl-2-oxopentanoate. (2R,3S)-3-Isopropylmalate + NAD+ <=> (2S)-2-Isopropyl-3-oxosuccinate + NADH + H+ (R04426, EC 1.1.1.85). Catalysed by 3-isopropylmalate dehydrogenase: leuB (IRL76_07935). Then: 4-Methyl-2-oxopentanoate + CO2 <=> (2S)-2-Isopropyl-3-oxosuccinate (R01652). Non-enzymatic.

## Reaction sequence 5 (genes listed for only part of it)
Step 1: Pyruvate => (R)-2-Methylmalate. Reaction R07399. No gene is listed for this step.
Step 2: (R)-2-Methylmalate => 2-Methylmaleate. (R)-2-Methylmalate <=> 2-Methylmaleate + H2O (R03896, EC 4.2.1.35). Catalysed by 3-isopropylmalate/(R)-2-methylmalate dehydratase large subunit: leuC; 3-isopropylmalate/(R)-2-methylmalate dehydratase small subunit: leuD.
Step 3: 2-Methylmaleate => D-erythro-3-Methylmalate. 2-Methylmaleate + H2O <=> D-erythro-3-Methylmalate (R03898, EC 4.2.1.35). Catalysed by 3-isopropylmalate/(R)-2-methylmalate dehydratase large subunit: leuC; 3-isopropylmalate/(R)-2-methylmalate dehydratase small subunit: leuD.
Step 4: D-erythro-3-Methylmalate => 2-Oxobutanoate. 2-Oxobutanoate + CO2 + NADH + H+ <=> D-erythro-3-Methylmalate + NAD+ (R00994, EC 1.1.1.85). Catalysed by 3-isopropylmalate dehydrogenase: leuB.

## Further reactions
* L-Aspartate => 4-Phospho-L-aspartate. ATP + L-Aspartate <=> ADP + 4-Phospho-L-aspartate (R00480, EC 2.7.2.4). Catalysed by aspartate kinase: IRL76_11315.
* 4-Phospho-L-aspartate => L-Aspartate 4-semialdehyde. L-Aspartate 4-semialdehyde + Orthophosphate + NADP+ <=> 4-Phospho-L-aspartate + NADPH + H+ (R02291, EC 1.2.1.11). Catalysed by aspartate-semialdehyde dehydrogenase: IRL76_06920.
* 2-Oxoglutarate => Succinyl-CoA. 2 Reduced ferredoxin + Succinyl-CoA + CO2 + 2 H+ <=> 2 Oxidized ferredoxin + 2-Oxoglutarate + CoA (R01197, EC 1.2.7.11, 1.2.7.3). Catalysed by 2-oxoglutarate/2-oxoacid ferredoxin oxidoreductase subunit alpha: IRL76_06515; 2-oxoglutarate/2-oxoacid ferredoxin oxidoreductase subunit beta: IRL76_06510.
* 2-Oxoglutarate => Succinyl-CoA. 2-Oxoglutarate + CoA + NAD+ <=> Succinyl-CoA + CO2 + NADH + H+ (R08549, EC 1.2.1.105). Catalysed by 2-oxoglutarate dehydrogenase E1 component: IRL76_07640; dihydrolipoyl dehydrogenase: lpdA (IRL76_05660), lpdA (IRL76_07650); 2-oxoglutarate dehydrogenase E2 component (dihydrolipoamide succinyltransferase): odhB (IRL76_07645).
* 2-Oxoadipate => Glutaryl-CoA. 2-Oxoadipate + CoA + NAD+ <=> Glutaryl-CoA + CO2 + NADH + H+ (R01933, EC 1.2.1.-). Catalysed by dihydrolipoyl dehydrogenase: lpdA; 2-oxoglutarate dehydrogenase E2 component (dihydrolipoamide succinyltransferase): odhB.
* Pyruvate => Acetyl-CoA. Pyruvate + CoA + NAD+ <=> Acetyl-CoA + CO2 + NADH + H+ (R00209, EC 1.2.1.104). Catalysed by pyruvate dehydrogenase E1 component subunit alpha: pdhA (IRL76_05870); pyruvate dehydrogenase E1 component subunit beta: IRL76_05865; dihydrolipoyl dehydrogenase: lpdA; pyruvate dehydrogenase E2 component (dihydrolipoyllysine-residue acetyltransferase): IRL76_05645.
* Pyruvate => Acetyl-CoA. 2 Reduced ferredoxin + Acetyl-CoA + CO2 + 2 H+ <=> 2 Oxidized ferredoxin + Pyruvate + CoA (R01196, EC 1.2.7.11). Catalysed by 2-oxoglutarate/2-oxoacid ferredoxin oxidoreductase subunit alpha: IRL76_06515; 2-oxoglutarate/2-oxoacid ferredoxin oxidoreductase subunit beta: IRL76_06510.
* 3-Methyl-2-oxobutanoic acid => 2-Methylpropanoyl-CoA. 3-Methyl-2-oxobutanoic acid + CoA + NAD+ <=> 2-Methylpropanoyl-CoA + CO2 + NADH + H+ (R01210, EC 1.2.1.25). Catalysed by 2-oxoisovalerate dehydrogenase E1 component subunit alpha: IRL76_04540; 2-oxoisovalerate dehydrogenase E1 component subunit beta: IRL76_04545; dihydrolipoyl dehydrogenase: lpdA; 2-oxoisovalerate dehydrogenase E2 component (dihydrolipoyl transacylase): IRL76_04550.
* 2-Oxobutanoate <=> (S)-2-Aminobutanoate. (S)-2-Aminobutanoate + 2-Oxoglutarate <=> 2-Oxobutanoate + L-Glutamate (R10991, EC 2.6.1.42). Catalysed by branched-chain amino acid aminotransferase: IRL76_04245, IRL76_05670.
* (S)-3-Methyl-2-oxopentanoic acid => (S)-2-Methylbutanoyl-CoA. (S)-3-Methyl-2-oxopentanoic acid + CoA + NAD+ <=> (S)-2-Methylbutanoyl-CoA + CO2 + NADH + H+ (R03171, EC 1.2.1.25). Catalysed by 2-oxoisovalerate dehydrogenase E1 component subunit alpha: IRL76_04540; 2-oxoisovalerate dehydrogenase E1 component subunit beta: IRL76_04545; dihydrolipoyl dehydrogenase: lpdA; 2-oxoisovalerate dehydrogenase E2 component (dihydrolipoyl transacylase): IRL76_04550.
* alpha-Isopropylmalate => (2R,3S)-3-Isopropylmalate. (2R,3S)-3-Isopropylmalate <=> alpha-Isopropylmalate (R10170, EC 4.2.1.33). Catalysed by 3-isopropylmalate/(R)-2-methylmalate dehydratase large subunit: leuC; 3-isopropylmalate/(R)-2-methylmalate dehydratase small subunit: leuD.
* (2R,3S)-3-Isopropylmalate => 4-Methyl-2-oxopentanoate. (2R,3S)-3-Isopropylmalate + NAD+ <=> 4-Methyl-2-oxopentanoate + CO2 + NADH + H+ (R10052, EC 1.1.1.85). Catalysed by 3-isopropylmalate dehydrogenase: leuB.
* 4-Methyl-2-oxopentanoate <=> L-Leucine. L-Leucine + 2-Oxoglutarate <=> 4-Methyl-2-oxopentanoate + L-Glutamate (R01090, EC 2.6.1.42). Catalysed by branched-chain amino acid aminotransferase: IRL76_04245, IRL76_05670.
* 4-Methyl-2-oxopentanoate => 3-Methylbutanoyl-CoA. 4-Methyl-2-oxopentanoate + CoA + NAD+ <=> 3-Methylbutanoyl-CoA + CO2 + NADH + H+ (R01651, EC 1.2.1.25). Catalysed by 2-oxoisovalerate dehydrogenase E1 component subunit alpha: IRL76_04540; 2-oxoisovalerate dehydrogenase E1 component subunit beta: IRL76_04545; dihydrolipoyl dehydrogenase: lpdA; 2-oxoisovalerate dehydrogenase E2 component (dihydrolipoyl transacylase): IRL76_04550.
* 2-(2'-Methylthio)ethylmalic acid <=> 3-(2'-Methylthio)ethylmalic acid (R08620, EC 4.2.1.170). Catalysed by 3-isopropylmalate/(R)-2-methylmalate dehydratase large subunit: leuC.
* Links 2-Oxo-5-methylthiopentanoic acid and Homomethionine. 2-Oxo-5-methylthiopentanoic acid + L-Amino acid <=> Homomethionine + 2-Oxo acid (R08622, EC 2.6.1.-). Catalysed by branched-chain amino acid aminotransferase: IRL76_04245, IRL76_05670.
* 2-(3'-Methylthio)propylmalic acid <=> 3-(3'-Methylthio)propylmalic acid (R08624, EC 4.2.1.170). Catalysed by 3-isopropylmalate/(R)-2-methylmalate dehydratase large subunit: leuC.
* Links 2-Oxo-6-methylthiohexanoic acid and Dihomomethionine. 2-Oxo-6-methylthiohexanoic acid + L-Amino acid <=> Dihomomethionine + 2-Oxo acid (R08626, EC 2.6.1.-). Catalysed by branched-chain amino acid aminotransferase: IRL76_04245, IRL76_05670.
* 2-(4'-Methylthio)butylmalic acid <=> 3-(4'-Methylthio)butylmalic acid (R08628, EC 4.2.1.170). Catalysed by 3-isopropylmalate/(R)-2-methylmalate dehydratase large subunit: leuC.
* 2-(5'-Methylthio)pentylmalic acid <=> 3-(5'-Methylthio)pentylmalic acid (R08634, EC 4.2.1.170). Catalysed by 3-isopropylmalate/(R)-2-methylmalate dehydratase large subunit: leuC.
* 2-(6'-Methylthio)hexylmalic acid <=> 3-(6'-Methylthio)hexylmalic acid (R08641, EC 4.2.1.170). Catalysed by 3-isopropylmalate/(R)-2-methylmalate dehydratase large subunit: leuC.
* 2-(7'-Methylthio)heptylmalic acid <=> 3-(7'-Methylthio)heptylmalic acid (R08645, EC 4.2.1.170). Catalysed by 3-isopropylmalate/(R)-2-methylmalate dehydratase large subunit: leuC.

The pathway described above: 2-Oxocarboxylic acid metabolism - Qipengyuania soli
KEGG pathway qso01210
Class: Pathway map

2-Oxocarboxylic acids, also called 2-oxo acids and alpha-keto acids, are the most elementary set of metabolites that includes pyruvate (2-oxopropanoate), 2-oxobutanoate, oxaloacetate (2-oxosuccinate) and 2-oxoglutarate. This diagram illustrates the architecture of chain extension and modification reaction modules for 2-oxocarboxylic acids. The chain extension module RM001 is a tricarboxylic pathway where acetyl-CoA derived carbon is used to extend the chain length by one. The chain modification modules RM002 (including RM032) and RM033, together with a reductive amination step (RC00006 or RC00036), generate basic and branched-chain amino acids, respectively. The modification module RM030 is used in the biosynthesis of glucosinolates, a class of plant secondary metabolites, for conversion to oxime followed by addition of thio-glucose moiety. Furthermore, the chain extension from 2-oxoadipate to 2-oxosuberate is followed by coenzyme B biosynthesis in methonogenic archaea.

## Modules complete in this genome
* Valine/isoleucine biosynthesis, pyruvate => valine / 2-oxobutanoate => isoleucine (M00019)
* Ornithine biosynthesis, glutamate => ornithine (M00028)
* Citrate cycle, first carbon oxidation, oxaloacetate => 2-oxoglutarate (M00010)
* Citrate cycle, second carbon oxidation, 2-oxoglutarate => oxaloacetate (M00011)
* Leucine biosynthesis, 2-oxoisovalerate => 2-oxoisocaproate (M00432)
* Pyruvate oxidation, pyruvate => acetyl-CoA (M00307)

## Related pathways
* Citrate cycle (TCA cycle); Arginine biosynthesis; Alanine, aspartate and glutamate metabolism; Glycine, serine and threonine metabolism; Cysteine and methionine metabolism; Valine, leucine and isoleucine biosynthesis; Lysine biosynthesis; Lysine degradation; Pyruvate metabolism; Propanoate metabolism; Methane metabolism
